Alanine and aspartate metabolism in Klebsiella pneumoniae VAKPC276
Subsystem of AGORA2 Klebsiella pneumoniae VAKPC276, a genome-scale metabolic model of Klebsiella pneumoniae VAKPC276, version 2.01. It holds 14 reactions and 30 genes.
Reactions are grouped by the subsystem they have in other AGORA2 strains.

1. Alanine glyoxylate aminotransferase (irreversible) (AGTi), EC 2.6.1.44
   L-alanine + glyoxylate → Glycine + Pyruvate  (cytoplasm)
   Genes: HK39_RS09400 and HK39_RS09400

2. Alanine Racemase (ALAR), EC 5.1.1.1
   L-alanine ⇌ D-alanine  (cytoplasm)
   Genes: WP_002884943.1 or HK39_RS18155 or WP_002910887.1 or HK39_RS11100 or WP_002915992.1

3. D-alanine--D-alanine ligase (EC 6.3.2.4) (ALAALA)
   2 D-alanine + ATP → ADP + D-Alanyl-D-alanine + proton + hydrogenphosphate  (cytoplasm)

4. D-Amino acid dehydrogenase (DAAD), EC 1.4.99.1
   D-alanine + Flavin adenine dinucleotide oxidized + Water → Flavin adenine dinucleotide reduced + Ammonium + Pyruvate  (cytoplasm)
   Genes: HK39_RS18160 or HK39_RS07030 or WP_002910888.1

5. N-Acetyl-L-Aspartate Amidohydrolase (NACASPAH), EC 3.5.1.15
   N-acetyl-L-aspartate(2-) + Water → Acetate + L-aspartate  (cytoplasm)
   Genes: HK39_RS01190 or WP_002898927.1

6. Argininosuccinate Synthase (ARGSS), EC 6.3.4.5
   L-aspartate + ATP + L-citrulline → AMP + N(omega)-(L-Arginino)succinate + proton + Diphosphate  (cytoplasm)
   Genes: HK39_RS13090 or WP_004144895.1

7. Argininosuccinate Lyase (ARGSL), EC 4.3.2.1
   N(omega)-(L-Arginino)succinate ⇌ L-arginine + Fumarate  (cytoplasm)
   Genes: WP_004146283.1 or HK39_RS20350

8. Asparagine Synthase (Glutamine-Hydrolysing) (ASNS1), EC 6.3.5.4
   L-aspartate + ATP + L-glutamine + Water → AMP + L-asparagine + L-glutamate + proton + Diphosphate  (cytoplasm)
   Genes: HK39_RS04900

9. L Aspartate ammonia ligase ADP forming (ASPNH4L)
   L-aspartate + ATP + Ammonium ⇌ ADP + L-asparagine + proton + hydrogenphosphate  (cytoplasm)
   Genes: HK39_RS14430

10. L-Asparagine:hydroxylamine gamma-aspartyltransferase (HAGAT)
   L-asparagine + proton + Hydroxylamine ⇌ L-Aspartylhydroxamate + Ammonium  (cytoplasm)
   Genes: WP_004198770.1 or WP_002894943.1

11. L-Asparagine Amidohydrolase / Cyanoamino Acid Metabolism / Nitrogen Metabolism Ec:3.5.1.1 Ec:3.5.1.38 (r0127)
   L-asparagine + Water → L-aspartate + Ammonium  (cytoplasm)
   Genes: WP_004150784.1 or WP_004151709.1 or HK39_RS16820

12. asparagine synthetase (ASNS2), EC 6.3.1.1
   L-aspartate + ATP + Ammonium → AMP + L-asparagine + proton + Diphosphate  (cytoplasm)
   Genes: HK39_RS24655

13. L-aspartase (ASPT), EC 4.3.1.1
   L-aspartate → Fumarate + Ammonium  (cytoplasm)
   Genes: HK39_RS20885 or WP_002885424.1

14. Aspartate Transaminase (ASPTA), EC 2.6.1.1
   2-Oxoglutarate + L-aspartate ⇌ L-glutamate + Oxaloacetate  (cytoplasm)
   Genes: HK39_RS23880 or HK39_RS05320 or HK39_RS15655 or HK39_RS14175 or HK39_RS15660